protein Pupylation and dePupylation in an organism or community that the file does not name
Subsystem of Prokaryote_Universal (emmamglass/reconstructor), a genome-scale metabolic model of an organism or community that the file does not name. It holds 3 reactions.
The model file names no subsystems; reactions are grouped by the subsystem or pathway that their identifiers have in BiGG, VMH, KEGG or MetaCyc, so a group may be only a fragment of its pathway.

reaction | equation | compartment | EC | gene rule | PMID
rxn45186_c | H2O + C-terminal L-glutaminyl residue <-> NH3 + C-terminal L-glutamo group(2-) | cytosol | 3.5.1.119 | - | -
rxn40682_c | H2O + N6-([prokaryotic ubiquitin-like protein]-gamma-L-glutamyl)-[protein]-L-lysine <-> C-terminal L-glutamo group(2-) + Protein-L-lysine | cytosol | 3.4.99.M1 | - | -
rxn47447_c | ATP + C-terminal L-glutamo group(2-) + Protein-L-lysine <-> ADP + Phosphate + H+ + N6-([prokaryotic ubiquitin-like protein]-gamma-L-glutamyl)-[protein]-L-lysine | cytosol | 6.3.1.19 | - | -